# Nitrogen cycle - Sandaracinus amylolyticus
KEGG pathway samy01310
Organism: Sandaracinus amylolyticus (Prokaryotes > Bacteria > Myxococcota > Sandaracinus)
Derived from the reference map by orthology, which does not show that the pathway is active here.
Class: Pathway map

This map is essentially the same as map00910 Nitrogen metabolism, but an emphasis here is how chemical compounds are transformed as a biogeochemical cycle and how different microorganisms are involved in specific transformation processes represented by KEGG module M numbers. They include: nitrogen fixation of converting atmospheric nitrogen to ammonia by diazotrophs, such as Rhizobium and Klebsiella, nitrification or oxidation of ammonia to nitrite and nitrate by denitrifying bacteria, such as Nitrosospira, denitrification or reduction of nitrate ultimately to molecular nitrogen by denitrifying bacteria, such as Pseudomonas, dissimilatory nitrate reduction from nitrate to ammonia by many bacteria including Enterobacteria, and annamox or anaerobic ammonium oxidation for conversion of nitrite and ammonium ion directly to molecular nitrogen by certain Planctomycetota. In the nitrogen cycle, eukaryotes are involved only in the energy-consuming assimilatory nitrate reduction. More details of organism groups responsible for each transformation step can be viewed from Taxonomy mapping.

## Assimilatory nitrate reduction, nitrate => ammonia (module M00531, complete in this genome)
1. Nitrate => Nitrite. Nitrite + Acceptor + H2O <=> Nitrate + Reduced acceptor (R00798, EC 1.7.99.-). Catalysed by assimilatory nitrate reductase catalytic subunit: DB32_006556.
2. Nitrite => Ammonia. Ammonia + 3 NAD+ + 2 H2O <=> Nitrite + 3 NADH + 3 H+ (R00787, EC 1.7.1.4). Catalysed by nitrite reductase [NAD(P)H] small subunit: DB32_006555; nitrite reductase [NAD(P)H] large subunit: DB32_006554, DB32_006557. Alternatively: Ammonia + 3 NADP+ + 2 H2O <=> Nitrite + 3 NADPH + 3 H+ (R00789, EC 1.7.1.4). Catalysed by nitrite reductase [NAD(P)H] small subunit: DB32_006555; nitrite reductase [NAD(P)H] large subunit: DB32_006554, DB32_006557.

## Modules complete in this genome
  Assimilatory nitrate reduction, nitrate => ammonia (M00531)
